Reactions with no subsystem in Escherichia coli str. K-12 substr. MG1655
Subsystem of ijo1366_netrxn_irreversible (dmccloskey/SBaaS), a genome-scale metabolic model of Escherichia coli str. K-12 substr. MG1655. It holds 73 reactions.

reaction | equation | compartment | EC | gene rule | PMID
hom-L_to_thr-L | L-Homoserine + H2O + ATP → ADP + L-Threonine + H+ + Phosphate | cytoplasm | - | - | -
Ec_biomass_iJO1366_WT_53p95M: E. coli biomass objective function (iJO1366) - WT - with 53.95 GAM estimate | 0.005448 two disacharide linked murein units, tetrapeptide corsslinked tetrapeptide (A2pm->D-ala) (middle of chain) [periplasm] + 0.000168 CoA [cytoplasm] + 0.024805 dATP [cytoplasm] + 0.025612 dCTP [cytoplasm] + 0.000673 three disacharide linked murein units (tetrapeptide crosslinked tetrapeptide (A2pm->D-ala) & tetrapeptide corsslinked tetrapeptide (A2pm->D-ala)) (middle of chain) [periplasm] + 0.025612 dGTP [cytoplasm] + 0.024732 phosphatidylethanolamine (dihexadec-9enoyl, n-C16:1) [periplasm] + 0.234232 L-Asparagine [cytoplasm] + 0.024805 dTTP [cytoplasm] + 0.004892 Phosphatidylglycerol (dihexadecanoyl, n-C16:0) [periplasm] + 0.088988 L-Cysteine [cytoplasm] + 0.003805 Phosphatidylglycerol (dihexadec-9-enoyl, n-C16:1) [periplasm] + 0.006388 Fe2+ [cytoplasm] + 0.411184 L-Valine [cytoplasm] + 0.007428 Fe3+ [cytoplasm] + 0.234232 L-Aspartate [cytoplasm] + 0.255712 L-Glutamate [cytoplasm] + 0.595297 Glycine [cytoplasm] + 0.031798 phosphatidylethanolamine (dihexadecanoyl, n-C16:0) [periplasm] + 0.154187 Glycogen [cytoplasm] + 0.000223 Reduced glutathione [cytoplasm] + 0.000223 10-Formyltetrahydrofolate [cytoplasm] + 0.000223 chorismate [cytoplasm] + 0.209121 GTP [cytoplasm] + 0.000223 2-Demethylmenaquinol 8 [cytoplasm] + 54.12 ATP [cytoplasm] + 2.5e-05 [2Fe-2S] iron-sulfur cluster [cytoplasm] + 0.000248 [4Fe-4S] iron-sulfur cluster [cytoplasm] + 0.000674 Cu2+ [cytoplasm] + 0.000223 5-Methyltetrahydrofolate [cytoplasm] + 0.000279 Acetyl-CoA [cytoplasm] + 0.000223 Adenosylcobalamin [cytoplasm] + 0.499149 L-Alanine [cytoplasm] + 0.000116 bis-molybdopterin guanine dinucleotide [cytoplasm] + 0.000223 S-Adenosyl-L-methionine [cytoplasm] + 48.7529 H2O [cytoplasm] + 0.28742 L-Arginine [cytoplasm] + 0.149336 L-Methionine [cytoplasm] + 0.008253 magnesium [cytoplasm] + 0.000223 5,10-Methylenetetrahydrofolate [cytoplasm] + 0.000658 Mn2+ [cytoplasm] + 2e-06 Biotin [cytoplasm] + 7e-06 Molybdate [cytoplasm] + 0.000223 Heme O [cytoplasm] + 0.004952 Calcium [cytoplasm] + 0.012747 phosphatidylethanolamine (dioctadec-11-enoyl, n-C18:1) [periplasm] + 7e-06 molybdopterin guanine dinucleotide [cytoplasm] + 0.004952 Chloride [cytoplasm] + 0.001787 NAD+ [cytoplasm] + 2.4e-05 Co2+ [cytoplasm] + 7e-06 molybdopterin cytosine dinucleotide [cytoplasm] + 0.000112 NADP+ [cytoplasm] + 0.092056 L-Histidine [cytoplasm] + 0.000335 NADPH [cytoplasm] + 0.000223 Enterochelin [cytoplasm] + 0.012379 Ammonium [cytoplasm] + 0.000307 nickel [cytoplasm] + 0.012366 phosphatidylethanolamine (dihexadecanoyl, n-C16:0) [cytoplasm] + 0.009618 phosphatidylethanolamine (dihexadec-9enoyl, n-C16:1) [cytoplasm] + 0.004957 phosphatidylethanolamine (dioctadec-11-enoyl, n-C18:1) [cytoplasm] + 0.282306 L-Isoleucine [cytoplasm] + 0.005707 Phosphatidylglycerol (dihexadecanoyl, n-C16:0) [cytoplasm] + 0.000223 FAD [cytoplasm] + 0.004439 Phosphatidylglycerol (dihexadec-9-enoyl, n-C16:1) [cytoplasm] + 0.002288 Phosphatidylglycerol (dioctadec-11-enoyl, n-C18:1) [cytoplasm] + 0.180021 L-Phenylalanine [cytoplasm] + 0.000223 Menaquinol 8 [cytoplasm] + 0.214798 L-Proline [cytoplasm] + 0.18569 potassium [cytoplasm] + 0.03327 Putrescine [cytoplasm] + 0.001961 Phosphatidylglycerol (dioctadec-11-enoyl, n-C18:1) [periplasm] + 0.000223 Pyridoxal 5'-phosphate [cytoplasm] + 0.000223 Ubiquinol-8 [cytoplasm] + 0.000223 Riboflavin [cytoplasm] + 0.209684 L-Serine [cytoplasm] + 0.000223 Protoheme [cytoplasm] + 4.5e-05 NADH [cytoplasm] + 0.000223 Siroheme [cytoplasm] + 0.437778 L-Leucine [cytoplasm] + 0.004126 Sulfate [cytoplasm] + 0.006744 Spermidine [cytoplasm] + 9.8e-05 Succinyl-CoA [cytoplasm] + 0.000223 5,6,7,8-Tetrahydrofolate [cytoplasm] + 0.000223 Thiamine diphosphate [cytoplasm] + 0.246506 L-Threonine [cytoplasm] + 3e-06 lipoate (protein bound) [cytoplasm] + 0.055234 L-Tryptophan [cytoplasm] + 0.255712 L-Glutamine [cytoplasm] + 0.133993 L-Tyrosine [cytoplasm] + 5.5e-05 Undecaprenyl diphosphate [cytoplasm] + 0.140101 UTP [cytoplasm] + 0.129799 CTP [cytoplasm] + 0.000324 Zinc [cytoplasm] + 0.333448 L-Lysine [cytoplasm] + 0.008151 core oligosaccharide lipid A [extracellular] + 0.002944 cardiolipin (tetrahexadecanoyl, n-C16:0) [periplasm] + 0.00229 cardiolipin (tetrahexadec-9-enoyl, n-C16:1) [periplasm] + 0.00118 cardiolipin (tetraoctadec-11-enoyl, n-C18:1) [periplasm] + 0.001345 two linked disacharide tripeptide murein units (uncrosslinked, middle of chain) [periplasm] + 0.000605 two disacharide linked murein units, tripeptide crosslinked tetrapeptide (A2pm->D-ala) (middle of chain) [periplasm] + 3.1e-05 Malonyl-CoA [cytoplasm] + 0.005381 two linked disacharide tetrapeptide murein units (uncrosslinked, middle of chain) [periplasm] → 53.95 H+ [cytoplasm] + 53.95 ADP [cytoplasm] + 53.9459 Phosphate [cytoplasm] + 0.749831 Diphosphate [cytoplasm] | several | - | - | -
thre-L_to_gly | L-Threonine + CoA + NAD+ → H+ + Acetyl-CoA + NADH + Glycine | cytoplasm | - | - | -
CELLENV_5 | D-Fructose 6-phosphate + L-Glutamine + Acetyl-CoA + UTP → CoA + UDP-N-acetyl-D-glucosamine + L-Glutamate + Diphosphate | cytoplasm | - | - | -
glu-L_to_glu5sa | H+ + L-Glutamate + NADPH + ATP → ADP + L-Glutamate 5-semialdehyde + Phosphate + NADP+ | cytoplasm | - | - | -
3pg_to_ser-L | 3-Phospho-D-glycerate + NAD+ + H2O + L-Glutamate → 2-Oxoglutarate + H+ + NADH + L-Serine + Phosphate | cytoplasm | - | - | -
COFACTOR_2 | all-trans-Octaprenyl diphosphate + Uroporphyrinogen III + Fe2+ + ATP + 6 H+ + 3 Fumarate + Isochorismate + O2 + 2-Oxoglutarate → Pyruvate + 3 H2O + Protoheme + 3 Succinate + 8 CO2 + 2 Diphosphate + 2-Demethylmenaquinol 8 + AMP | cytoplasm | - | - | -
COFACTOR_3 | H2O + 4 S-Adenosyl-L-methionine + 2-Demethylmenaquinol 8 + Farnesyl diphosphate + L-Tyrosine + Cob(I)alamin + Fe2+ + ATP + Uroporphyrinogen III + NAD+ + Protoheme + 3 (2,3-Dihydroxybenzoyl)adenylate + 3 L-seryl-AMP + NADPH → 15 H+ + p-Cresol + Adenosylcobalamin + Heme O + Inorganic triphosphate + 6 AMP + L-Methionine + dehydroglycine + Enterochelin + 5'-Deoxyadenosine + Menaquinol 8 + 3 S-Adenosyl-L-homocysteine + NADH + NADP+ + Siroheme + Diphosphate | cytoplasm | - | - | -
THIAMIN | dehydroglycine + S-Adenosyl-L-methionine + 1-deoxy-D-xylulose 5-phosphate + 3 ATP + 5-amino-1-(5-phospho-D-ribosyl)imidazole + IscS with bound sulfur + NADPH → Thiamine diphosphate + 2 Diphosphate + L-Methionine + carbon monoxide + 5'-Deoxyadenosine + 2 ADP + H+ + CO2 + AMP + IscS sulfur acceptor protein + 2 H2O + Formate + NADP+ | cytoplasm | - | - | -
COtpp | carbon monoxide [cytoplasm] → carbon monoxide [periplasm] | several | - | - | -
COtex | carbon monoxide [periplasm] → carbon monoxide [extracellular] | several | - | - | -
pyr_to_23dhmb | 2 H+ + 2 Pyruvate + NADPH → NADP+ + CO2 + (R)-2,3-Dihydroxy-3-methylbutanoate | cytoplasm | - | - | -
2obut_and_pyr_to_3mop | 2 H+ + Pyruvate + NADPH + 2-Oxobutanoate → NADP+ + (S)-3-Methyl-2-oxopentanoate + CO2 + H2O | cytoplasm | - | - | -
aspsa_to_sl2a6o | Pyruvate + L-Aspartate 4-semialdehyde + Succinyl-CoA + NADPH → CoA + H2O + NADP+ + N-Succinyl-2-L-amino-6-oxoheptanedioate | cytoplasm | - | - | -
ptrc_to_4abut_1 | NAD+ + H2O + Putrescine + 2-Oxoglutarate → 2 H+ + 4-Aminobutanoate + L-Glutamate + NADH | cytoplasm | - | - | -
GTHSYN | L-Cysteine + L-Glutamate + 2 ATP + Glycine → 2 ADP + Reduced glutathione + 2 H+ + 2 Phosphate | cytoplasm | - | - | -
COFACTOR_1 | H+ + L-Glutamate + NADPH + ATP → Diphosphate + AMP + NADP+ + 5-Amino-4-oxopentanoate | cytoplasm | - | - | -
CELLENV_1 | L-Alanine + D-Alanyl-D-alanine + meso-2,6-Diaminoheptanedioate + H2O + Undecaprenyl diphosphate + 4 ATP + 2 UDP-N-acetyl-D-glucosamine + L-Glutamate + Phosphoenolpyruvate + NADPH → 4 ADP + 5 H+ + 6 Phosphate + Undecaprenyl-diphospho-N-acetylmuramoyl-(N-acetylglucosamine)-L-ala-D-glu-meso-2,6-diaminopimeloyl-D-ala-D-ala + UMP + UDP + NADP+ | cytoplasm | - | - | -
glu-L_to_acg5p | Acetyl-CoA + L-Glutamate + ATP → ADP + H+ + CoA + N-Acetyl-L-glutamyl 5-phosphate | cytoplasm | - | - | -
VITB6 | 1-deoxy-D-xylulose 5-phosphate + 4 NAD+ + L-Glutamate + D-Erythrose 4-phosphate → 5 H+ + Pyridoxal 5'-phosphate + H2O + 4 NADH + Phosphate + 2-Oxoglutarate + CO2 | cytoplasm | - | - | -
COFACTOR_10 | H+ + Isochorismate + H2O + NAD+ + 4 Porphobilinogen + L-Serine + 2 ATP → 4 Ammonium + Pyruvate + 2 Diphosphate + Uroporphyrinogen III + NADH + (2,3-Dihydroxybenzoyl)adenylate + L-seryl-AMP | cytoplasm | - | - | -
GLYCPHOSPHOLIPID_2 | CDP-1,2-dioctadec-11-enoylglycerol + L-Serine → phosphatidylethanolamine (dioctadec-11-enoyl, n-C18:1) + CMP + CO2 | cytoplasm | - | - | -
GLYCPHOSPHOLIPID_7 | CDP-1,2-dihexadecanoylglycerol + L-Serine → CMP + CO2 + phosphatidylethanolamine (dihexadecanoyl, n-C16:0) | cytoplasm | - | - | -
GLYCPHOSPHOLIPID_6 | CDP-1,2-dihexadec-9-enoylglycerol + L-Serine → phosphatidylethanolamine (dihexadec-9enoyl, n-C16:1) + CMP + CO2 | cytoplasm | - | - | -
LIPOPOLYSACCHARIDE_3 | 2 (R)-3-Hydroxytetradecanoyl-[acyl-carrier protein] + H2O + UDP-N-acetyl-D-glucosamine → UDP-2,3-bis(3-hydroxytetradecanoyl)glucosamine + Acetate + 2 acyl carrier protein + H+ | cytoplasm | - | - | -
LIPOPOLYSACCHARIDE_1 | 2 UDP-2,3-bis(3-hydroxytetradecanoyl)glucosamine [cytoplasm] + 3 CMP-3-deoxy-D-manno-octulosonate [cytoplasm] + dTDP-L-rhamnose [cytoplasm] + 4 ADP-L-glycero-D-manno-heptose [cytoplasm] + 4 UDPglucose [cytoplasm] + 5 ATP [cytoplasm] + Dodecanoyl-ACP (n-C12:0ACP) [cytoplasm] + Myristoyl-ACP (n-C14:0ACP) [cytoplasm] + 3 H2O [cytoplasm] → dTDP [cytoplasm] + 2 acyl carrier protein [cytoplasm] + 20 H+ [cytoplasm] + 9 ADP [cytoplasm] + 3 CMP [cytoplasm] + core oligosaccharide lipid A [extracellular] + 5 UDP [cytoplasm] + 2 Phosphate [cytoplasm] + UMP [cytoplasm] | several | - | - | -
IMPSYN_1 | N2-Formyl-N1-(5-phospho-D-ribosyl)glycinamide + 5-Phospho-alpha-D-ribose 1-diphosphate + 2 L-Glutamine + 2 H2O + 3 ATP + Glycine → 3 ADP + 4 H+ + 2 L-Glutamate + Diphosphate + 5-amino-1-(5-phospho-D-ribosyl)imidazole + 3 Phosphate + N1-(5-Phospho-D-ribosyl)glycinamide | cytoplasm | - | - | -
IMPSYN_2 | Bicarbonate + 2 ATP + L-Aspartate + 5-amino-1-(5-phospho-D-ribosyl)imidazole → 2 ADP + 2 H+ + 2 Phosphate + 5-Amino-1-(5-Phospho-D-ribosyl)imidazole-4-carboxamide + Fumarate | cytoplasm | - | - | -
IMPSYN_3 | 10-Formyltetrahydrofolate + 5-Amino-1-(5-Phospho-D-ribosyl)imidazole-4-carboxamide → H2O + 5,6,7,8-Tetrahydrofolate + IMP | cytoplasm | - | - | -
imp_to_gmp | NAD+ + L-Glutamine + 2 H2O + IMP + ATP → 3 H+ + L-Glutamate + Diphosphate + GMP + NADH + AMP | cytoplasm | - | - | -
imp_to_amp | GTP + IMP + L-Aspartate → 2 H+ + GDP + Phosphate + AMP + Fumarate | cytoplasm | - | - | -
prpp_to_his-L | 5-Phospho-alpha-D-ribose 1-diphosphate + 2 NAD+ + L-Glutamine + 3 H2O + ATP → 5 H+ + Phosphate + 5-Amino-1-(5-Phospho-D-ribosyl)imidazole-4-carboxamide + 2 Diphosphate + 2 NADH + 2-Oxoglutarate + L-Histidine | cytoplasm | - | - | -
hom-L_and_cyst-L_to_pyr_hcys-L | H2O + L-Cysteine + L-Homoserine + Succinyl-CoA → CoA + H+ + Ammonium + Pyruvate + L-Homocysteine + Succinate | cytoplasm | - | - | -
COFACTOR_7 | 2 H+ + 1-deoxy-D-xylulose 5-phosphate + 2 Flavodoxin reduced + CTP + NADPH + ATP → ADP + NADP+ + CMP + 2 flavodoxin semi oxidized + 1-hydroxy-2-methyl-2-(E)-butenyl 4-diphosphate + Diphosphate + H2O | cytoplasm | - | - | -
COFACTOR_6 | 1-hydroxy-2-methyl-2-(E)-butenyl 4-diphosphate + H+ + 2 Isopentenyl diphosphate + NADH → NAD+ + Farnesyl diphosphate + H2O + 2 Diphosphate | cytoplasm | - | - | -
ptrc_to_4abut_2 | NADP+ + 3 H2O + O2 + Putrescine + ATP → ADP + 3 H+ + Ammonium + NADPH + 4-Aminobutanoate + Phosphate + Hydrogen peroxide | cytoplasm | - | - | -
COFACTOR_9 | 1.5 O2 + all-trans-Octaprenyl diphosphate + chorismate + 3 S-Adenosyl-L-methionine → 2 H+ + Pyruvate + CO2 + Diphosphate + 3 S-Adenosyl-L-homocysteine + Ubiquinol-8 | cytoplasm | - | - | -
CELLENV_6 | 8 H+ + Acetoacetyl-ACP + 3 NADH + 2 Malonyl-[acyl-carrier protein] + 3 NADPH → 2 CO2 + 3 NAD+ + 2 acyl carrier protein + 3 H2O + 3 NADP+ + Octanoyl-ACP (n-C8:0ACP) | cytoplasm | - | - | -
CELLENV_11 | 2 H+ + NADPH + Malonyl-[acyl-carrier protein] + Octanoyl-ACP (n-C8:0ACP) → trans-Dec-2-enoyl-[acyl-carrier protein] + acyl carrier protein + CO2 + H2O + NADP+ | cytoplasm | - | - | -
CELLENV_4 | trans-Dec-2-enoyl-[acyl-carrier protein] + 4 H+ + NADPH + Malonyl-[acyl-carrier protein] + 2 NADH → Dodecanoyl-ACP (n-C12:0ACP) + 2 NAD+ + acyl carrier protein + CO2 + H2O + NADP+ | cytoplasm | - | - | -
CELLENV_9 | Dodecanoyl-ACP (n-C12:0ACP) + 2 H+ + NADPH + Malonyl-[acyl-carrier protein] → acyl carrier protein + (R)-3-Hydroxytetradecanoyl-[acyl-carrier protein] + CO2 + NADP+ | cytoplasm | - | - | -
CELLENV_10 | H+ + (R)-3-Hydroxytetradecanoyl-[acyl-carrier protein] + NADH → Myristoyl-ACP (n-C14:0ACP) + NAD+ + H2O | cytoplasm | - | - | -
CELLENV_3 | Myristoyl-ACP (n-C14:0ACP) + 3 H+ + NADPH + Malonyl-[acyl-carrier protein] + NADH → NAD+ + acyl carrier protein + CO2 + Palmitoyl-ACP (n-C16:0ACP) + H2O + NADP+ | cytoplasm | - | - | -
GLYCPHOSPHOLIPID_8 | H+ + 2 Palmitoyl-ACP (n-C16:0ACP) + CTP + Glycerol 3-phosphate → 2 acyl carrier protein + CDP-1,2-dihexadecanoylglycerol + Diphosphate | cytoplasm | - | - | -
GLYCPHOSPHOLIPID_3 | H2O + CDP-1,2-dihexadecanoylglycerol + Glycerol 3-phosphate → CMP + Phosphatidylglycerol (dihexadecanoyl, n-C16:0) + Phosphate + H+ | cytoplasm | - | - | -
CELLENV_7 | 9 H+ + trans-Dec-2-enoyl-[acyl-carrier protein] + 3 NADH + 3 Malonyl-[acyl-carrier protein] + 3 NADPH → 3 CO2 + cis-hexadec-9-enoyl-[acyl-carrier protein] (n-C16:1) + 3 NAD+ + 3 acyl carrier protein + 3 H2O + 3 NADP+ | cytoplasm | - | - | -
GLYCPHOSPHOLIPID_4 | 2 cis-hexadec-9-enoyl-[acyl-carrier protein] (n-C16:1) + H+ + Glycerol 3-phosphate + CTP → 2 acyl carrier protein + Diphosphate + CDP-1,2-dihexadec-9-enoylglycerol | cytoplasm | - | - | -
GLYCPHOSPHOLIPID_9 | Glycerol 3-phosphate + H2O + CDP-1,2-dihexadec-9-enoylglycerol → H+ + CMP + Phosphate + Phosphatidylglycerol (dihexadec-9-enoyl, n-C16:1) | cytoplasm | - | - | -
CELLENV_2 | 3 H+ + cis-hexadec-9-enoyl-[acyl-carrier protein] (n-C16:1) + NADH + Malonyl-[acyl-carrier protein] + NADPH → cis-octadec-11-enoyl-[acyl-carrier protein] (n-C18:1) + CO2 + NAD+ + acyl carrier protein + H2O + NADP+ | cytoplasm | - | - | -
GLYCPHOSPHOLIPID_1 | H+ + Glycerol 3-phosphate + CTP + 2 cis-octadec-11-enoyl-[acyl-carrier protein] (n-C18:1) → 2 acyl carrier protein + CDP-1,2-dioctadec-11-enoylglycerol + Diphosphate | cytoplasm | - | - | -
GLYCPHOSPHOLIPID_5 | CDP-1,2-dioctadec-11-enoylglycerol + H2O + Glycerol 3-phosphate → CMP + H+ + Phosphate + Phosphatidylglycerol (dioctadec-11-enoyl, n-C18:1) | cytoplasm | - | - | -
COFACTOR_8 | Octanoyl-ACP (n-C8:0ACP) + 2 S-Adenosyl-L-methionine + NAD+ + 2 H+ + [4Fe-4S] iron-sulfur cluster → acyl carrier protein + lipoate (protein bound) + NADH + 2 L-Methionine + 2 5'-Deoxyadenosine + [2Fe-2S] iron-sulfur cluster + 2 Fe2+ | cytoplasm | - | - | -
COFACTOR_11 | L-Alanine + 3 S-Adenosyl-L-methionine + Malonyl-CoA + 2 Malonyl-[acyl-carrier protein] + ATP + IscU scaffold protein + IscS with bound sulfur + 4 NADPH + [2Fe-2S] iron-sulfur cluster → IscU with bound [2Fe-2S] cluster + 2 acyl carrier protein + S-Adenosyl-4-methylthio-2-oxobutanoate + 2 H+ + IscS sulfur acceptor protein + L-Methionine + 5'-Deoxyadenosine + ADP + Biotin + 2 CO2 + Phosphate + S-Adenosyl-L-homocysteine + CoA + H2O + 4 NADP+ + Methanol | cytoplasm | - | - | -
COFACTOR_4 | IscU with bound [2Fe-2S] cluster + 2 FADH2 + 2 Fe2+ + 2 IscS with bound sulfur → IscU scaffold protein + [4Fe-4S] iron-sulfur cluster + 2 IscS sulfur acceptor protein + 2 FAD | cytoplasm | - | - | -
LIPOPOLYSACCHARIDE_2 | Sedoheptulose 7-phosphate + H2O + 2 ATP → ADP + Phosphate + ADP-L-glycero-D-manno-heptose + Diphosphate | cytoplasm | - | - | -
CELLENV_8 | dTTP + 2 H+ + NADPH + D-Glucose 1-phosphate → dTDP-L-rhamnose + H2O + Diphosphate + NADP+ | cytoplasm | - | - | -
e4p_and_pep_to_3dhq | Phosphoenolpyruvate + H2O + D-Erythrose 4-phosphate → 3-Dehydroquinate + 2 Phosphate | cytoplasm | - | - | -
g1p_to_glycogen | D-Glucose 1-phosphate + ATP → ADP + Diphosphate + Glycogen | cytoplasm | - | - | -
THFSYN | chorismate + GTP + L-Glutamine + 3 H2O + 2 ATP → ADP + Glycolaldehyde + 5 H+ + Pyruvate + 2 Phosphate + AMP + 7,8-Dihydrofolate + Formate + 2 Diphosphate | cytoplasm | - | - | -
NADSYN_aerobic | Dihydroxyacetone phosphate + Ammonium + O2 + 5-Phospho-alpha-D-ribose 1-diphosphate + L-Aspartate + 3 ATP → ADP + CO2 + AMP + Phosphate + Hydrogen peroxide + 2 H2O + NADP+ + 3 Diphosphate | cytoplasm | - | - | -
chor_and_prpp_to_3ig3p | L-Glutamine + chorismate + 5-Phospho-alpha-D-ribose 1-diphosphate → Pyruvate + L-Glutamate + H2O + Diphosphate + C'-(3-Indolyl)-glycerol 3-phosphate + CO2 | cytoplasm | - | - | -
COASYN | L-Cysteine + H2O + L-Aspartate + 5,10-Methylenetetrahydrofolate + CTP + NADPH + 4 ATP + 3-Methyl-2-oxobutanoate → 5,6,7,8-Tetrahydrofolate + 2 ADP + CMP + 2 CO2 + 3 Diphosphate + CoA + NADP+ + AMP | cytoplasm | - | - | -
MOLYBDOPTERIN_2 | 2 H+ + 2 molybdenum cofactor + GTP + CTP → molybdopterin cytosine dinucleotide + 2 Diphosphate + molybdopterin guanine dinucleotide | cytoplasm | - | - | -
udp_to_dump_aerobic | UDP + Reduced thioredoxin + ATP → ADP + Oxidized thioredoxin + H+ + Diphosphate + dUMP | cytoplasm | - | - | -
UMPSYN_aerobic | H+ + Ubiquinone-8 + L-Aspartate + Carbamoyl phosphate + 5-Phospho-alpha-D-ribose 1-diphosphate → UMP + Phosphate + H2O + Ubiquinol-8 + CO2 + Diphosphate | cytoplasm | - | - | -
dhap_to_lac-D | Dihydroxyacetone phosphate + H2O → D-Lactate + H+ + Phosphate | cytoplasm | - | - | -
LIPOPOLYSACCHARIDE_4 | 2 H2O + D-Arabinose 5-phosphate + CTP + Phosphoenolpyruvate → 2 Phosphate + CMP-3-deoxy-D-manno-octulosonate + Diphosphate | cytoplasm | - | - | -
MOLYBDOPTERIN_3 | ATP + MoaD Protein with carboxylate + H+ + NADH + IscS with bound sulfur → NAD+ + Diphosphate + AMP + IscS sulfur acceptor protein + MoaD Protein with thiocarboxylate | cytoplasm | - | - | -
MOLYBDOPTERIN_1 | GTP + H2O + Cu2+ + 2 MoaD Protein with thiocarboxylate + ATP → 2 MoaD Protein with carboxylate + adenylated molybdopterin + 4 H+ + 2 Diphosphate | cytoplasm | - | - | -
COFACTOR_5 | 2 H+ + molybdenum cofactor + 2 GTP + adenylated molybdopterin → bis-molybdopterin guanine dinucleotide + AMP + Cu2+ + 2 Diphosphate | cytoplasm | - | - | -
FADSYN_2 | D-Ribulose 5-phosphate + 4-(1-D-Ribitylamino)-5-aminouracil → H+ + Phosphate + 2 H2O + 6,7-Dimethyl-8-(1-D-ribityl)lumazine + Formate | cytoplasm | - | - | -
FADSYN_1 | 5 H2O + 2 6,7-Dimethyl-8-(1-D-ribityl)lumazine + GTP + NADPH → Ammonium + Phosphate + Diphosphate + Riboflavin + 2 4-(1-D-Ribitylamino)-5-aminouracil + Formate + NADP+ | cytoplasm | - | - | -
FADSYN_3 | Riboflavin + 2 ATP → ADP + FAD + Diphosphate | cytoplasm | - | - | -